Cardiolipin Biosynthesis CL(18:2(9Z,12Z)/18:2(9Z,11Z)/20:4(5Z,8Z,11Z,14Z)/18:2(9Z,12Z)) (SMP0657502)

Organism: Rattus norvegicus
Category: Metabolite Pathway / Metabolic

Description
Cardiolipin (CL) is an important component of the inner mitochondrial membrane where it constitutes about 20% of the total lipid composition. It is essential for the optimal function of numerous enzymes that are involved in mitochondrial energy metabolism (Wikipedia). Cardiolipin biosynthesis occurs mainly in the mitochondria, but there also exists an alternative synthesis route for CDP-diacylglycerol that takes place in the endoplasmic reticulum. This second route may supplement this pathway. All membrane-localized enzymes are coloured dark green in the image. First, dihydroxyacetone phosphate (or glycerone phosphate) from glycolysis is used by the cytosolic enzyme glycerol-3-phosphate dehydrogenase [NAD(+)] to synthesize sn-glycerol 3-phosphate. Second, the mitochondrial outer membrane enzyme glycerol-3-phosphate acyltransferase esterifies an acyl-group to the sn-1 position of sn-glycerol 3-phosphate to form 1-acyl-sn-glycerol 3-phosphate (lysophosphatidic acid or LPA). Third, the enzyme 1-acyl-sn-glycerol-3-phosphate acyltransferase converts LPA into phosphatidic acid (PA or 1,2-diacyl-sn-glycerol 3-phosphate) by esterifying an acyl-group to the sn-2 position of the glycerol backbone. PA is then transferred to the inner mitochondrial membrane to continue cardiolipin synthesis. Fourth, magnesium-dependent phosphatidate cytidylyltransferase catalyzes the conversion of PA into CDP-diacylglycerol. Fifth, CDP-diacylglycerol--glycerol-3-phosphate 3-phosphatidyltransferase synthesizes phosphatidylglycerophosphate (PGP). Sixth, phosphatidylglycerophosphatase and protein-tyrosine phosphatase dephosphorylates PGP to form phosphatidylglycerol (PG). Last, cardiolipin synthase catalyzes the synthesis of cardiolipin by transferring a phosphatidyl group from a second CDP-diacylglycerol to PG. It requires a divalent metal cation cofactor.

References
PMID 15057822, PMID 22673903, PMID 15489334, PMID 15632090